Yoonia_vestfoldensis (zimmermann-kogadeeva-group/Practical_Metabolic_modelling): Stickland Reaction
Organism: Yoonia vestfoldensis
3 reactions and 2 genes.
The model file names no subsystems; reactions are grouped by the subsystem or pathway that their identifiers have in BiGG, VMH, KEGG or MetaCyc, so a group may be only a fragment of its pathway.

1. Branched-chain-amino-acid transaminase (ILETA2)
   (S)-3-Methyl-2-oxopentanoate + L-Glutamate ⇌ 2-Oxoglutarate + L-Isoleucine  (cytosol)
   Genes: 314232_SAMN02436109_GCA_000152785_02123

2. D-alanine transaminase (ALATA_D), EC 2.6.1.21
   2-Oxoglutarate + D-Alanine ⇌ D-Glutamate + Pyruvate  (cytosol)
   Genes: 314232_SAMN02436109_GCA_000152785_02745

3. OIVD2E
   (S)-3-Methyl-2-oxopentanoate + CoA + 4 H+ + NAD+ → CO2 + 2-methylbutanoyl-CoA + NADH  (cytosol)

Genes: 314232_SAMN02436109_GCA_000152785_02745, 314232_SAMN02436109_GCA_000152785_02123